Alanine, aspartate and glutamate metabolism in Lactobacillus helveticus
Subsystem of Lactobacillus helveticus strain 459_LHEL (Tjmoutinho/Lactobacillus), a genome-scale metabolic model of Lactobacillus helveticus. It holds 9 reactions and 8 genes.
The model file names no subsystems; reactions are grouped by the subsystem or pathway that their identifiers have in BiGG, VMH, KEGG or MetaCyc, so a group may be only a fragment of its pathway.

- H2O + NADP + 4-Oxobutanoate -> NADPH + Succinate + 2 H+ in the cytosol. Succinate-semialdehyde:NADP+ oxidoreductase (EC 1.2.1.16, 1.2.1.79), encoded by 1587_._24_._peg_._227.
- H2O + N-Acetyl-L-aspartate <-> Acetate + L-Aspartate in the cytosol. N-Acetyl-L-aspartate amidohydrolase (EC 3.5.1.15), encoded by 1587_._24_._peg_._1123.
- H2O + ATP + L-Aspartate + L-Glutamine -> PPi + AMP + L-Glutamate + 2 H+ + L-Asparagine in the cytosol. L-aspartate:L-glutamine amido-ligase (AMP-forming) (EC 6.3.5.4), encoded by 1587_._24_._peg_._97.
- ATP + NH3 + L-Glutamate -> ADP + Phosphate + L-Glutamine + H+ in the cytosol. L-Glutamate:ammonia ligase (ADP-forming) (EC 6.3.1.2), encoded by 1587_._24_._peg_._1783.
- H2O + L-Glutamine -> NH3 + L-Glutamate in the cytosol. L-Glutamine amidohydrolase (EC 3.5.1.2, 3.5.1.38, 6.3.5.4), encoded by 1587_._24_._peg_._1906.
- 2-Oxoglutarate + L-Aspartate <-> L-Glutamate + Oxaloacetate in the cytosol. L-Aspartate:2-oxoglutarate aminotransferase (EC 2.6.1.1), encoded by 1587_._24_._peg_._330.
- ATP + NH3 + L-Aspartate -> PPi + AMP + 2 H+ + L-Asparagine in the cytosol. L-Aspartate:ammonia ligase (AMP-forming) (EC 6.3.1.1, 6.3.5.4), encoded by 1587_._24_._peg_._2045.
- H2O + NAD + 4-Oxobutanoate -> NADH + Succinate + 2 H+ in the cytosol. Succinate-semialdehyde:NAD+ oxidoreductase (EC 1.2.1.16, 1.2.1.24), encoded by 1587_._24_._peg_._227.
- H2O + 2 ATP + CO2 + NH3 <-> 2 ADP + Phosphate + 3 H+ + Carbamoylphosphate in the cytosol. Carbon-dioxide:ammonia ligase (ADP-forming,carbamate-phosphorylating) (EC 6.3.4.16, 6.3.4.16-), encoded by 1587_._24_._peg_._467.

Genes: 1587_._24_._peg_._227, 1587_._24_._peg_._97, 1587_._24_._peg_._1123, 1587_._24_._peg_._2045, 1587_._24_._peg_._1783, 1587_._24_._peg_._467, 1587_._24_._peg_._1906, 1587_._24_._peg_._330